One subsystem of C_beijerinckii_13821 (DriesClose/Validation-PaRMMoSaHN), a genome-scale metabolic model of an organism or community that the file does not name: 5 reactions and 6 genes.

1. hydrogen:ferredoxin oxidoreductase, EC 1.12.7.2
   2 H+ + 2 Reducedferredoxin => 2 Oxidizedferredoxin + H2  (cytosol)
   Genes: (EGBHEG_00090 or EGBHEG_10860 or EGBHEG_11310 or EGBHEG_12900) and EGBHEG_02485 and EGBHEG_02490
   KEGG R00019; MetaNetX MNXR100757

2. ferredoxin hydrogenase (chemiosmosis), EC 1.12.7.2
   4 H+ [cytosol] + 2 Reducedferredoxin [cytosol] <=> 2 Oxidizedferredoxin [cytosol] + 2 H+ [extracellular space] + H2 [cytosol]
   Genes: (EGBHEG_00090 or EGBHEG_10860 or EGBHEG_11310 or EGBHEG_12900) and EGBHEG_02485 and EGBHEG_02490

3. hydrogenase (ubiquinone-8: 2 protons) (periplasm), EC 1.12.7.2
   2 H+ [cytosol] + H2 [cytosol] + Ubiquinone-8 [cytosol] => 2 H+ [extracellular space] + Ubiquinol-8 [cytosol]
   Genes: (EGBHEG_00090 or EGBHEG_10860 or EGBHEG_11310 or EGBHEG_12900) and EGBHEG_02485 and EGBHEG_02490

4. Hydrogenase (menaquinone8: 2 protons) (periplasm), EC 1.12.7.2
   2 H+ [cytosol] + H2 [cytosol] + Menaquinone 8 [cytosol] => 2 H+ [extracellular space] + Menaquinol 8 [cytosol]
   Genes: (EGBHEG_00090 or EGBHEG_10860 or EGBHEG_11310 or EGBHEG_12900) and EGBHEG_02485 and EGBHEG_02490

5. Hydrogenase (Demethylmenaquinone-8: 2 protons) (periplasm), EC 1.12.7.2
   2 H+ [cytosol] + H2 [cytosol] + 2-Demethylmenaquinone 8 [cytosol] => 2 H+ [extracellular space] + 2-Demethylmenaquinol 8 [cytosol]
   Genes: (EGBHEG_00090 or EGBHEG_10860 or EGBHEG_11310 or EGBHEG_12900) and EGBHEG_02485 and EGBHEG_02490

Genes: EGBHEG_00090, EGBHEG_10860, EGBHEG_11310, EGBHEG_12900, EGBHEG_02485, EGBHEG_02490

Subsystem: hydrogen production III